Propanoate metabolism in Acinetobacter baumannii Naval 2
Subsystem of AGORA2 Acinetobacter baumannii Naval 2, a genome-scale metabolic model of Acinetobacter baumannii Naval 2, version 2.01. It holds 8 reactions and 10 genes.

reaction | equation | compartment | EC | gene rule | PMID
AACOAT: Acetoacetyl Coenzyme A:Acetate Coa-Transferase | Acetoacetate + ATP + Coenzyme A => Acetoacetyl-CoA + AMP + Diphosphate | cytosol | 6.2.1.16 | (ACINNAV2_RS10780 or ACINNAV2_RS13560) or (unknown gene and (ACINNAV2_RS13560 or ACINNAV2_RS10780 or ACINNAV2_RS10415)) | -
ACCOAL: Acetate Coenzyme A Ligase (ADP-Forming) | ATP + Coenzyme A + Propionate => ADP + hydrogenphosphate + Propanoyl-CoA | cytosol | 6.2.1.13 | unknown gene and ACINNAV2_RS05775 | -
MCITS: 2-Methylcitrate Synthase | Water + Oxaloacetate + Propanoyl-CoA => 2-methylcitrate(3-) + Coenzyme A + proton | cytosol | 2.3.3.5 | ACINNAV2_RS20765 | -
MCITD: 2-methylcitrate dehydratase | 2-methylcitrate(3-) => (Z)-but-2-ene-1,2,3-tricarboxylate + Water | cytosol | 4.2.1.79 | ACINNAV2_RS20760 | -
MICITDr: 2-Methylisocitrate Dehydratase | (Z)-but-2-ene-1,2,3-tricarboxylate + Water <=> (2S,3R)-3-hydroxybutane-1,2,3-tricarboxylate | cytosol | 4.2.1.99 | ACINNAV2_RS16365 | -
MCITL2: methylisocitrate lyase | (2S,3R)-3-hydroxybutane-1,2,3-tricarboxylate <=> Pyruvate + Succinate | cytosol | 4.1.3.30 | ACINNAV2_RS20770 | -
PTA2: Phosphate acetyltransferase | hydrogenphosphate + Propanoyl-CoA => Coenzyme A + Propanoyl phosphate | cytosol | 2.3.1.8 | ACINNAV2_RS13155 | -
PPAKr: Propionate kinase | ADP + Propanoyl phosphate <=> ATP + Propionate | cytosol | 2.7.2.1 | ACINNAV2_RS13150 | -